JX_bin_15_pep (JianfengLiu1/Biohydrogen_GEMs_iMeta): genome-scale metabolic model of an organism or community that the file does not name
File JX_bin_15_pep.xml in the GitHub repository JianfengLiu1/Biohydrogen_GEMs_iMeta.

The model has 1023 reactions, 713 metabolites and 338 genes. Metabolites by compartment: cytosol 525, extracellular space 139, periplasm 49.
The model file names no subsystems; reactions are grouped by the subsystem or pathway that their identifiers have in BiGG, VMH, KEGG or MetaCyc, so a group may be only a fragment of its pathway.

Subsystems (reactions, genes):
- Exchange and demand reactions: 140, 0
- Nucleotide Salvage Pathway: 86, 30
- Transport: 81, 35
- Cofactor and Prosthetic Group Biosynthesis: 70, 38
- Transport, Inner Membrane: 30, 12
- Alternate Carbon Metabolism: 30, 21
- Cell Envelope Biosynthesis: 22, 15
- Purine and Pyrimidine Biosynthesis: 21, 16
- Amino Acid Metabolism: 20, 8
- Transport, Outer Membrane Porin: 20, 0
- Arginine and proline metabolism: 20, 16
- Transport, extracellular: 20, 14
- Glycerophospholipid metabolism: 19, 5
- Tyrosine, Tryptophan, and Phenylalanine Metabolism: 19, 14
- Pyrimidine metabolism: 19, 5
- Valine, leucine, and isoleucine metabolism: 18, 12
- Reactions with no subsystem: 17, 5
- Nucleotide Metabolism: 16, 6
- Threonine and Lysine Metabolism: 15, 10
- Inorganic Ion Transport and Metabolism: 15, 12
- Methionine Metabolism: 14, 8
- Membrane Lipid Metabolism: 13, 9
- Glycolysis / Gluconeogenesis: 13, 18
- Pentose phosphate pathway: 12, 7
- Butanoate metabolism: 11, 7
- Histidine metabolism: 11, 11
- ATP-driven transport: 10, 4
- Folate Metabolism: 10, 10
- Pyruvate metabolism: 9, 11
- Purine metabolism: 8, 4
- Cofactor and Prosthetic Group Metabolism: 8, 4
- Metabolite Repair: 8, 2
- Glycine and Serine Metabolism: 7, 11
- Fatty Acid Degradation: 7, 2
- Citric Acid Cycle: 7, 6
- Cysteine Metabolism: 6, 6
- Alanine and Aspartate Metabolism: 6, 8
- Oxidative Phosphorylation: 6, 2
- Glutamate metabolism: 6, 6
- Vitamins and Cofactor Biosynthesis: 6, 2
- Central Metabolism: 5, 5
- Aromatic Compound degradation: 5, 0
- Valine, leucine and isoleucine degradation: 5, 4
- Murein Biosynthesis: 5, 4
- Anaplerotic Reactions: 5, 4
- Transport of unknown mechanism: 4, 0
- Secondary transporters: 4, 4
- Lipids: 4, 3
- Lysine biosynthesis: 4, 4
- Murein Recycling: 4, 1
- Glycine, serine and threonine metabolism: 4, 3
- Heavy Metal Tolerance: 4, 1
- Folate biosynthesis: 4, 1
- NAD Metabolism: 4, 3
- Transport, Outer Membrane: 3, 0
- Energy Metabolism: 3, 4
- Glyoxylate and dicarboxylate metabolism: 3, 3
- Stickland Reaction: 3, 1
- Other Amino Acid Metabolism: 2, 0
- Propanoate metabolism: 2, 3
- Nucleotides: 2, 1
- aminophosphonate metabolism: 2, 1
- Carbohydrates and related molecules: 2, 2
- Phenylalanine, tyrosine and tryptophan biosynthesis: 2, 1
- Fatty Acid Metabolism: 2, 1
- Oxidoreduction of electron transfer metabolites: 2, 0
- One carbon pool by folate: 2, 0
- Nitrogen metabolism: 2, 1
- Amino acid metabolism: Valine, Leucine and Isoleucine biosynthesis: 2, 1
- Nicotinate and nicotinamide metabolism: 2, 1
- Channel-type facilitator: 2, 1
- Biomass and maintenance functions: 2, 1
- TCA cycle: 2, 4
- Gluconeogenesis: 2, 1
- Thiamine metabolism: 2, 0
- Pantothenate and CoA biosynthesis: 1, 1
- Alanine, aspartate and glutamate metabolism: 1, 2
- Urea cycle and metabolism of amino groups: 1, 0
- Aromatic Acid Breakdown: 1, 1
- Aminosugars metabolism: 1, 0
- Alternate Carbon, Butanediol Metabolism: 1, 5
- Coenzymes and prosthetic groups: 1, 1
- IMP Biosynthesis: 1, 1
- Redox Metabolism: 1, 1
- Ubiquinone Biosynthesis: 1, 0
- Pentose and glucuronate interconversions: 1, 1
- Alternate Carbon and Nitrogen source, Amines and Polyamines Metabolism: 1, 1
- Lysine degradation: 1, 2
- Pyrimidine catabolism: 1, 0
- Fructose and mannose metabolism: 1, 1
- Iron uptake and metabolism: 1, 0
- Starch and sucrose metabolism: 1, 0
- Cholesterol metabolism: 1, 1
- Energy Production and Conversion: 1, 1
- Glycerolipid metabolism: 1, 1
- Lipid Metabolism: 1, 1
- Glutathione metabolism: 1, 1
- Citrate cycle (TCA cycle): 1, 1
- Amino acids and related molecules: 1, 1
- Polyprenyl Metabolism: 1, 0
- Fatty acid synthesis: 1, 2
- Fatty acid elongation: 1, 2
- Terpenoid backbone biosynthesis: 1, 1
- Cofactor and Prosthetic Group Biosynthesis, Terpenoid backbone biosynthesis: 1, 1
- Cysteine and methionine metabolism: 1, 1
- Methylglyoxal Metabolism: 1, 0
- Glyoxylate Metabolism: 1, 0
- CoA Biosynthesis: 1, 1
- Nucleotide interconversion: 1, 0
- Cell Wall/Membrane/Envelope Metabolism: 1, 1
- Amino sugar and nucleotide sugar metabolism: 1, 1
- Purine metabolism (De novo): 1, 0
- Riboflavin metabolism: 1, 0
- Cofactor and Prosthetic Group Biosynthesis, Thiamine Metabolism: 1, 0
- Intracellular demand: 1, 0

Biomass reaction Biomass reaction: 0.000223 10-Formyltetrahydrofolate + 0.513689 L-Alanine + 0.000223 S-Adenosyl-L-methionine + 0.295792 L-Arginine + 0.241055 L-Asparagine + 0.241055 L-Aspartate + 54.1248 ATP + 0.005205 Calcium + 0.005205 Chloride + 0.000576 Coenzyme A + 0.0001 Co2+ + 0.133508 CTP + 0.000709 Copper + 0.09158 L-Cysteine + 0.026166 DATP + 0.027017 DCTP + 0.027017 DGTP + 0.026166 DTTP + 0.000223 Flavin adenine dinucleotide oxidized + 0.006715 Fe2+ + 0.007808 Iron (Fe3+) + 0.26316 L-Glutamine + 0.26316 L-Glutamate + 0.612638 Glycine + 0.215096 GTP + 48.6015 H2O + 0.094738 L-Histidine + 0.290529 L-Isoleucine + 0.195193 Potassium + 0.450531 L-Leucine + 0.343161 L-Lysine + 0.153686 L-Methionine + 0.008675 Magnesium + 0.000223 5,10-Methylenetetrahydrofolate + 0.000691 Manganese + 0.0001 Menaquinol 8 + 0.001831 Nicotinamide adenine dinucleotide + 0.000447 Nicotinamide adenine dinucleotide phosphate + 0.185265 L-Phenylalanine + 0.221055 L-Proline + 0.000223 Pyridoxal 5'-phosphate + 0.000223 Riboflavin C17H20N4O6 + 0.215792 L-Serine + 0.004338 Sulfate + 0.000223 5,6,7,8-Tetrahydrofolate + 0.000223 Thiamine diphosphate + 0.253687 L-Threonine + 0.056843 L-Tryptophan + 0.137896 L-Tyrosine + 0.1 Undecaprenyl-diphospho-N-acetylmuramoyl-(N-acetylglucosamine)-L-ala-D-glu-meso-2,6-diaminopimeloyl-D-ala-D-ala + 0.144104 UTP + 0.423162 L-Valine + 0.000341 Zinc => 53.95 ADP + 53.95 H+ + 53.9457 Phosphate + 0.773903 Diphosphate